One subsystem of 2702.509 (emmamglass/bacterialvaginosis_interactions), a genome-scale metabolic model of Gardnerella vaginalis: 12 reactions and 10 genes.
The model file names no subsystems; reactions are grouped by the subsystem or pathway that their identifiers have in BiGG, VMH, KEGG or MetaCyc, so a group may be only a fragment of its pathway.
Identifiers like gva:HMPREF0424_1220 are KEGG genes, often of other species, which seem to stand in for this genome's matching genes.

reaction | equation | compartment | EC | gene rule | PMID
L-erythro-4-Hydroxyglutamate:2-oxoglutarate aminotransferase | 2-Oxoglutarate + (2S,4R)-2-amino-4-hydroxypentanedioate <-> L-Glutamate + (2R)-2-hydroxy-4-oxopentanedioate | cytosol | 2.6.1.1, 2.6.1.23 | gva:HMPREF0424_1220 | -
ATP-L-glutamate 5-phosphotransferase | ATP + L-Glutamate <-> ADP + L-Glutamyl 5-phosphate | cytosol | 2.7.2.11 | gva:HMPREF0424_1221 | -
Glutamate-5-Semialdehyde Dehydrogenase, Glyoxysome | L-Glutamyl 5-phosphate + NADPH + H+ -> L-Glutamate5-semialdehyde + NADP + Phosphate | cytosol | 1.2.1.41 | gva:HMPREF0424_1018 | -
4-Guanidinobutanamide amidohydrolase | 4-Guanidinobutanamide + H2O -> 4-Guanidinobutanoate + NH3 | cytosol | 3.5.1.4 | lagg:B0E33_10030 or vei:Veis_0353 | -
Acetyl-Coa:Putrescine N-Acetyltransferase | Putrescine + Acetyl-CoA -> N-Acetylputrescine + CoA + H+ | cytosol | 2.3.1.57 | vow:A9237_23535 | -
L-Ornithine Ammonia-Lyase (Cyclizing; L-Proline-Forming) | Ornithine -> L-Proline + NH3 | cytosol | 4.3.1.12 | car:cauri_1343 | -
1-pyrroline-5-carboxylate reductase | NADP + L-Proline <-> 1-Pyrroline-5-carboxylate + NADPH + 2 H+ | cytosol | 1.5.1.2 | gva:HMPREF0424_0647 | -
1-pyrroline-5-carboxylate reductase | NAD + L-Proline <-> NADH + 2 H+ + 1-Pyrroline-5-carboxylate | cytosol | 1.5.1.2 | gva:HMPREF0424_0647 | -
Proline Racemase | L-Proline -> D-Proline | cytosol | 5.1.1.4 | hdi:HDIA_0807 | -
HPROa | trans-4-Hydroxy-L-proline + NAD <-> 3-Hydroxy-L-1-pyrroline-5-carboxylate + NADH + 2 H+ | cytosol | 1.5.1.2 | gva:HMPREF0424_0647 | -
L-hydroxyproline dehydrogenase (NADP) | NADP + trans-4-Hydroxy-L-proline <-> NADPH + 2 H+ + 3-Hydroxy-L-1-pyrroline-5-carboxylate | cytosol | 1.5.1.2 | gva:HMPREF0424_0647 | -
rxn05124 | gamma-L-Glutamylputrescine + H2O + O2 -> gamma-glutamyl-gamma-butyraldehyde + H2O2 + NH3 | cytosol | 1.4.3.-, 1.4.3.M3 | bac:BamMC406_5161 | -

Genes: gva:HMPREF0424_1220, lagg:B0E33_10030, vei:Veis_0353, vow:A9237_23535, car:cauri_1343, gva:HMPREF0424_0647, hdi:HDIA_0807, bac:BamMC406_5161, gva:HMPREF0424_1018, gva:HMPREF0424_1221

Subsystem: Arginine and proline metabolism